Inorganic Ion Transport and Metabolism in Escherichia coli (genome 562.61711)
Subsystem of BiGGr 562_61711, a genome-scale metabolic model of Escherichia coli (genome 562.61711). It holds 68 reactions and 65 genes.
The model file names no subsystems; reactions are grouped by the subsystem or pathway that their identifiers have in BiGG, VMH, KEGG or MetaCyc, so a group may be only a fragment of its pathway.

reaction | equation | compartment | EC | gene rule | PMID
sulfate transport via ABC system (periplasm) | ATP(4-) [cytosol] + H2O [cytosol] + sulfate [periplasm] -> ADP(3-) [cytosol] + hydron [cytosol] + phosphate [cytosol] + sulfate [cytosol] | several | 3.6.3.25 | (GDFGGECI_01212 and GDFGGECI_01213 and GDFGGECI_01211 and GDFGGECI_01214) or (GDFGGECI_04204 and GDFGGECI_04205 and GDFGGECI_04203) or (GDFGGECI_01211 and GDFGGECI_01212 and GDFGGECI_01213 and GDFGGECI_02808) | -
nitrite transport in via proton symport, reversible (periplasm) | hydron [periplasm] + nitrite [periplasm] <-> hydron [cytosol] + nitrite [cytosol] | several | - | GDFGGECI_04708 or GDFGGECI_02159 | -
chloride transport out via proton antiport (2:1) (periplasm) | 2 chloride [periplasm] + hydron [cytosol] -> 2 chloride [cytosol] + hydron [periplasm] | several | - | GDFGGECI_03624 | -
potassium transport in via proton symport (periplasm) | hydron [periplasm] + potassium(1+) [periplasm] -> hydron [cytosol] + potassium(1+) [cytosol] | several | - | (GDFGGECI_02740 and GDFGGECI_00065 and GDFGGECI_02080) or GDFGGECI_04741 or GDFGGECI_02623 | -
selenate glutathione reductase | 4 glutathionate(1-) + 2 hydron + selenite(2-) -> selenodiglutathione(2-) + glutathione disulfide(2-) + 3 H2O | cytosol | - | - | -
selenate glutathione reductase II | selenodiglutathione(2-) + hydron + NADPH(4-) -> glutathioselenol(1-) + glutathionate(1-) + NADP(3-) | cytosol | - | - | -
selenate glutathione reductase III | glutathioselenol(1-) + NADPH(4-) -> glutathionate(1-) + NADP(3-) + selanide | cytosol | - | - | -
arsenate reductase | arsenate(3-) + 2 glutathionate(1-) -> arsenite(3-) + glutathione disulfide(2-) + H2O | cytosol | 1.20.4.1 | GDFGGECI_01263 | -
magnesium (Mg+2) transport in/out via proton antiport (periplasm) | 2 hydron [cytosol] + magnesium(2+) [periplasm] <-> 2 hydron [periplasm] + magnesium(2+) [cytosol] | several | - | - | -
aerobactin secretion (to periplasm) | aerobactinate(3-) [cytosol] + hydron [periplasm] -> aerobactinate(3-) [periplasm] + hydron [cytosol] | several | - | - | -
enterochelin transport (secretion periplasm) | enterobactin [periplasm] + hydron [periplasm] -> enterobactin [extracellular space] + hydron [cytosol] | several | - | GDFGGECI_01837 | -
ferroxidase | 4 iron(2+) + 4 hydron + dioxygen -> 4 iron(3+) + 2 H2O | periplasm | 1.16.3.1 | GDFGGECI_03587 or GDFGGECI_02127 | -
iron (III) transport via ABC system (periplasm to cytoplasm) | ATP(4-) [cytosol] + iron(3+) [periplasm] + H2O [cytosol] -> ADP(3-) [cytosol] + iron(3+) [cytosol] + hydron [cytosol] + phosphate [cytosol] | several | 3.6.3.30 | - | -
cadmium (Cd+2) transport out via proton antiport (periplasm) | cadmium(2+) [cytosol] + hydron [periplasm] -> cadmium(2+) [periplasm] + hydron [cytosol] | several | - | GDFGGECI_02805 or GDFGGECI_04192 | -
cadmium (+2) transport in via permease (no H+) | cadmium(2+) [periplasm] -> cadmium(2+) [cytosol] | several | - | GDFGGECI_01844 | -
Cadmium (Cd+2) ABC transporter (periplasm) | ATP(4-) [cytosol] + cadmium(2+) [cytosol] + H2O [cytosol] -> ADP(3-) [cytosol] + cadmium(2+) [periplasm] + hydron [cytosol] + phosphate [cytosol] | several | 3.6.3.3, 3.6.3.46 | GDFGGECI_02254 | -
iron (II) transport in via proton symport (periplasm) | iron(2+) [periplasm] + hydron [periplasm] -> iron(2+) [cytosol] + hydron [cytosol] | several | - | GDFGGECI_01181 | -
iron (Fe+2) transport out via proton antiport (periplasm) | iron(2+) [cytosol] + hydron [periplasm] -> iron(2+) [periplasm] + hydron [cytosol] | several | - | GDFGGECI_02805 | -
iron (II) transport via ABC system (periplasm) | ATP(4-) [cytosol] + iron(2+) [periplasm] + H2O [cytosol] -> ADP(3-) [cytosol] + iron(2+) [cytosol] + hydron [cytosol] + phosphate [cytosol] | several | - | GDFGGECI_02196 | -
iron (+2) transport in via permease (no H+) | iron(2+) [periplasm] -> iron(2+) [cytosol] | several | - | GDFGGECI_01844 | -
sodium proton antiporter (H:NA is 1.5) (periplasm) | 3 hydron [periplasm] + 2 sodium(1+) [cytosol] -> 3 hydron [cytosol] + 2 sodium(1+) [periplasm] | several | - | GDFGGECI_04633 | -
calcium / sodium antiporter (1:1) | calcium(2+) [cytosol] + sodium(1+) [periplasm] <-> calcium(2+) [periplasm] + sodium(1+) [cytosol] | several | - | GDFGGECI_01989 | -
sodium proton antiporter (H:NA is 2) (periplasm) | 2 hydron [periplasm] + sodium(1+) [cytosol] -> 2 hydron [cytosol] + sodium(1+) [periplasm] | several | - | GDFGGECI_03463 | -
sodium transport out via proton antiport (cytoplasm to periplasm) | hydron [periplasm] + sodium(1+) [cytosol] -> hydron [cytosol] + sodium(1+) [periplasm] | several | - | GDFGGECI_04281 or GDFGGECI_04700 | -
zinc (Zn+2) transport out via proton antiport (periplasm) | hydron [periplasm] + zinc(2+) [cytosol] -> hydron [cytosol] + zinc(2+) [periplasm] | several | - | GDFGGECI_02805 or GDFGGECI_04192 | -
zinc (Zn+2) transport via ABC system (periplasm) | ATP(4-) [cytosol] + H2O [cytosol] + zinc(2+) [periplasm] -> ADP(3-) [cytosol] + hydron [cytosol] + phosphate [cytosol] + zinc(2+) [cytosol] | several | 3.6.3.5 | GDFGGECI_00509 and GDFGGECI_00508 and GDFGGECI_00507 | -
Zinc (Zn+2) ABC transporter, efflux (periplasm) | ATP(4-) [cytosol] + H2O [cytosol] + zinc(2+) [cytosol] -> ADP(3-) [cytosol] + hydron [cytosol] + phosphate [cytosol] + zinc(2+) [periplasm] | several | 3.6.3.5 | GDFGGECI_02254 | -
zinc transport in via permease (no H+) | zinc(2+) [periplasm] -> zinc(2+) [cytosol] | several | - | GDFGGECI_01844 | -
potassium transport out via proton antiport (periplasm) | hydron [periplasm] + potassium(1+) [cytosol] -> hydron [cytosol] + potassium(1+) [periplasm] | several | - | GDFGGECI_02142 or GDFGGECI_03490 or GDFGGECI_04700 or GDFGGECI_04281 | -
Potassium ABC transporter (periplasm) | ATP(4-) [cytosol] + H2O [cytosol] + potassium(1+) [periplasm] -> ADP(3-) [cytosol] + hydron [cytosol] + potassium(1+) [cytosol] + phosphate [cytosol] | several | 3.6.3.10, 3.6.3.12 | GDFGGECI_04138 and GDFGGECI_04137 and GDFGGECI_04136 | -
mercury (Hg+2) transport out via proton antiport (periplasm) | hydron [periplasm] + mercury(2+) [cytosol] -> hydron [cytosol] + mercury(2+) [periplasm] | several | - | GDFGGECI_02805 | -
sulfate transport in via proton symport (periplasm to cytoplasm) | hydron [periplasm] + sulfate [periplasm] -> hydron [cytosol] + sulfate [cytosol] | several | - | GDFGGECI_01203 | -
Cuprous Oxidase (Cu+1) | 4 copper(1+) + 4 hydron + dioxygen -> 4 copper(2+) + 2 H2O | periplasm | 1.16.3 | GDFGGECI_03587 | -
copper transport in via permease (no H+) | copper(2+) [periplasm] -> copper(2+) [cytosol] | several | - | GDFGGECI_01844 | -
Copper (Cu+2) ABC transporter (periplasm) | ATP(4-) [cytosol] + copper(2+) [cytosol] + H2O [cytosol] -> ADP(3-) [cytosol] + copper(2+) [periplasm] + hydron [cytosol] + phosphate [cytosol] | several | 3.6.3, 3.6.3.4 | GDFGGECI_02254 | -
cobalt (Co+2) transport out via proton antiport (periplasm) | cobalt(2+) [cytosol] + hydron [periplasm] -> cobalt(2+) [periplasm] + hydron [cytosol] | several | - | GDFGGECI_04192 or GDFGGECI_02805 | -
cobalt transport in via permease (no H+) | cobalt(2+) [periplasm] -> cobalt(2+) [cytosol] | several | - | GDFGGECI_01844 or GDFGGECI_02689 | -
Cobalt (Co+2) ABC transporter (periplasm) | ATP(4-) [cytosol] + cobalt(2+) [cytosol] + H2O [cytosol] -> ADP(3-) [cytosol] + cobalt(2+) [periplasm] + hydron [cytosol] + phosphate [cytosol] | several | - | GDFGGECI_02254 | -
calcium (Ca+2) transport out via proton antiport (periplasm) | calcium(2+) [cytosol] + hydron [periplasm] -> calcium(2+) [periplasm] + hydron [cytosol] | several | - | GDFGGECI_04700 | -
nickle (Ni+2) transport out via proton antiport (periplasm) | hydron [periplasm] + nickel(2+) [cytosol] -> hydron [cytosol] + nickel(2+) [periplasm] | several | - | GDFGGECI_02805 or GDFGGECI_04192 | -
nickel transport via ABC system (uptake, periplasm) | ATP(4-) [cytosol] + H2O [cytosol] + nickel(2+) [periplasm] -> ADP(3-) [cytosol] + hydron [cytosol] + nickel(2+) [cytosol] + phosphate [cytosol] | several | 3.6.3.24 | (GDFGGECI_02265 and GDFGGECI_02261 and GDFGGECI_02264 and GDFGGECI_02262 and GDFGGECI_02263) or GDFGGECI_03245 | -
Nickle (Ni+2) ABC transporter (periplasm) | ATP(4-) [cytosol] + H2O [cytosol] + nickel(2+) [cytosol] -> ADP(3-) [cytosol] + hydron [cytosol] + nickel(2+) [periplasm] + phosphate [cytosol] | several | 3.6.3.24 | GDFGGECI_02254 | -
nickel (+2) transport in via permease (no H+) | nickel(2+) [periplasm] -> nickel(2+) [cytosol] | several | - | GDFGGECI_02689 | -
manganese (Mn+2) transport out via proton antiport (periplasm) | hydron [periplasm] + manganese(2+) [cytosol] -> hydron [cytosol] + manganese(2+) [periplasm] | several | - | GDFGGECI_02805 or GDFGGECI_04192 | -
manganese transport in via permease (no H+) | manganese(2+) [periplasm] -> manganese(2+) [cytosol] | several | - | GDFGGECI_01844 | -
phosphate reversible transport via symport (periplasm) | hydron [periplasm] + phosphate [periplasm] -> hydron [cytosol] + phosphate [cytosol] | several | - | GDFGGECI_02280 or GDFGGECI_01780 | -
nitrate transport in via nitrite antiport (periplasm) | nitrite [cytosol] + nitrate [periplasm] -> nitrite [periplasm] + nitrate [cytosol] | several | - | GDFGGECI_04708 or GDFGGECI_00171 | -
Enterochelin Esterase | enterobactin + 3 H2O -> 3 N-(2,3-dihydroxybenzoyl)-L-serinate + 3 hydron | cytosol | 3.1.1 | GDFGGECI_04023 | -
Copper (Cu +1) ABC transporter (periplasm) | ATP(4-) [cytosol] + copper(1+) [cytosol] + H2O [cytosol] -> ADP(3-) [cytosol] + copper(1+) [periplasm] + hydron [cytosol] + phosphate [cytosol] | several | 3.6.3.54 | GDFGGECI_03941 | -
Mercury (Hg+2) ABC transporter (periplasm) | ATP(4-) [cytosol] + H2O [cytosol] + mercury(2+) [cytosol] -> ADP(3-) [cytosol] + hydron [cytosol] + mercury(2+) [periplasm] + phosphate [cytosol] | several | - | GDFGGECI_02254 | -
silver transport out via proton antiport | silver(1+) [cytosol] + hydron [extracellular space] -> silver(1+) [extracellular space] + hydron [cytosol] | several | - | GDFGGECI_03995 and GDFGGECI_03997 and GDFGGECI_03996 and GDFGGECI_03998 | -
ammonia reversible transport (periplasm) | ammonium [periplasm] <-> ammonium [cytosol] | several | - | GDFGGECI_03906 | -
phosphate transport via ABC system (uptake, periplasm) | ATP(4-) [cytosol] + H2O [cytosol] + phosphate [periplasm] -> ADP(3-) [cytosol] + hydron [cytosol] + 2 phosphate [cytosol] | several | 3.6.3.27 | GDFGGECI_02598 and GDFGGECI_02600 and GDFGGECI_02601 and GDFGGECI_02599 | -
tungstate transport via ABC system (periplasm) | ATP(4-) [cytosol] + H2O [cytosol] + tungstate [periplasm] -> ADP(3-) [cytosol] + hydron [cytosol] + phosphate [cytosol] + tungstate [cytosol] | several | 3.6.3.55 | GDFGGECI_04204 and GDFGGECI_04205 and GDFGGECI_04203 | -
molybdate transport via ABC system (periplasm) | ATP(4-) [cytosol] + H2O [cytosol] + molybdate [periplasm] -> ADP(3-) [cytosol] + hydron [cytosol] + molybdate [cytosol] + phosphate [cytosol] | several | 3.6.3.29 | (GDFGGECI_04204 and GDFGGECI_04205 and GDFGGECI_04203) or (GDFGGECI_01211 and GDFGGECI_01212 and GDFGGECI_01213 and GDFGGECI_02808) or (GDFGGECI_01214 and GDFGGECI_01211 and GDFGGECI_01212 and GDFGGECI_01213) | -
Magnesium (Mg+2) ABC transporter (ubtake, periplasm) | ATP(4-) [cytosol] + H2O [cytosol] + magnesium(2+) [periplasm] -> ADP(3-) [cytosol] + hydron [cytosol] + magnesium(2+) [cytosol] + phosphate [cytosol] | several | 3.6.3.2 | GDFGGECI_03245 | -
magnesium (+2) transport in via diffusion | magnesium(2+) [periplasm] -> magnesium(2+) [cytosol] | several | - | GDFGGECI_02689 | -
selenatenate transport via ABC system (periplasm) | ATP(4-) [cytosol] + H2O [cytosol] + selenate [periplasm] -> ADP(3-) [cytosol] + hydron [cytosol] + phosphate [cytosol] + selenate [cytosol] | several | - | (GDFGGECI_01212 and GDFGGECI_01211 and GDFGGECI_01214 and GDFGGECI_01213) or (GDFGGECI_01212 and GDFGGECI_01211 and GDFGGECI_02808 and GDFGGECI_01213) | -
selenate reductase | menaquinol-8 + selenate -> H2O + menaquinone-8 + selenite(2-) | cytosol | - | GDFGGECI_00234 | -
chloride ion transport in via diffusion (periplasm) | chloride [periplasm] -> chloride [cytosol] | several | - | GDFGGECI_00239 | -
phosphate export via facillated diffusion (periplasm) | phosphate [cytosol] -> phosphate [periplasm] | several | - | GDFGGECI_02915 | -
aminoalkylphosphonate N-acetyltransferase | acetyl-CoA(4-) + (aminomethyl)phosphonate(1-) -> (acetamidomethyl)phosphonate(1-) + coenzyme A(4-) | cytosol | - | GDFGGECI_03018 | -
selenite ABC transporter (periplasm) | ATP(4-) [cytosol] + H2O [cytosol] + selenite(2-) [periplasm] -> ADP(3-) [cytosol] + hydron [cytosol] + phosphate [cytosol] + selenite(2-) [cytosol] | several | - | (GDFGGECI_01212 and GDFGGECI_01211 and GDFGGECI_01214 and GDFGGECI_01213) or (GDFGGECI_01212 and GDFGGECI_01211 and GDFGGECI_02808 and GDFGGECI_01213) | -
o2 transport via diffusion (periplasm) | dioxygen [periplasm] <-> dioxygen [cytosol] | several | - | none (spontaneous) | -
Hydrogen sulfide oxidation | hydrogen sulfide + 2 dioxygen -> 2 hydron + sulfate | cytosol | - | - | -
NO transport (diffusion) | nitric oxide [periplasm] <-> nitric oxide [cytosol] | several | - | none (spontaneous) | -
nitrious oxide transport (diffusion) | dinitrogen oxide [periplasm] <-> dinitrogen oxide [cytosol] | several | - | none (spontaneous) | -
SO2 transport via diffusion (periplasm) | sulfur dioxide [periplasm] <-> sulfur dioxide [cytosol] | several | - | none (spontaneous) | -